SRR9206220.asm1 (Gibbons-Lab/2021_microbiome_course_data): Reactions with no subsystem
Organism: an organism or community that the file does not name
44 reactions and 30 genes.

1. Aryl alcohol dehydrogenase (AALDH)
   NADH + Phenylacetaldehyde <=> NAD+ + Phenylethyl alcohol  (cytosol)
   Genes: k141_969_1

2. Phosphoadenylyl selenate reductase  thioredoxin (ADSELR)
   3'-Phosphoadenylylselenate + Reduced thioredoxin => 2 H+ + Adenosine 3',5'-bisphosphate + Selenite + Oxidized thioredoxin  (cytosol)
   Genes: k141_764_5

3. Phosphomethylpyrimidine synthase (AHMMPS2)
   5-amino-1-(5-phospho-D-ribosyl)imidazole + S-Adenosyl-L-methionine => 4-Amino-2-methyl-5-phosphomethylpyrimidine + Carbon monoxide + 5'-Deoxyadenosine + Formate + H+ + L-Methionine  (cytosol)
   Genes: k141_2516_1

4. 4-amino-5-hydroxymethyl-2-methylpyrimidine 5-phosphotransferase (ATP) (AHMMPDPT)
   4-Amino-2-methyl-5-phosphomethylpyrimidine + ATP => 2-Methyl-4-amino-5-hydroxymethylpyrimidine diphosphate + ADP + H+  (cytosol)

5. Biomass reaction (Growth)
   0.000223 10-Formyltetrahydrofolate + 0.513689 L-Alanine + 0.000223 S-Adenosyl-L-methionine + 0.295792 L-Arginine + 0.241055 L-Asparagine + 0.241055 L-Aspartate + 54.1248 ATP + 0.005205 Calcium + 0.005205 Chloride + 0.000576 CoA + 0.0001 Co2+ + 0.133508 CTP + 0.000709 Copper + 0.09158 L-Cysteine + 0.026166 DATP + 0.027017 DCTP + 0.027017 DGTP + 0.026166 DTTP + 0.000223 FAD + 0.006715 Fe2+ + 0.007808 Iron (Fe3+) + 0.26316 L-Glutamine + 0.26316 L-Glutamate + 0.612638 Glycine + 0.215096 GTP + 48.6015 H2O + 0.094738 L-Histidine + 0.290529 L-Isoleucine + 0.195193 Potassium + 0.450531 L-Leucine + 0.343161 L-Lysine + 0.153686 L-Methionine + 0.008675 Magnesium + 0.000223 5,10-Methylenetetrahydrofolate + 0.000691 Manganese + 0.0001 Menaquinol 8 + 0.001831 NAD+ + 0.000447 NADP+ + 0.185265 L-Phenylalanine + 0.221055 L-Proline + 0.000223 Pyridoxal 5'-phosphate + 0.000223 Riboflavin C17H20N4O6 + 0.215792 L-Serine + 0.004338 Sulfate + 0.000223 5,6,7,8-Tetrahydrofolate + 0.000223 Thiamine diphosphate + 0.253687 L-Threonine + 0.056843 L-Tryptophan + 0.137896 L-Tyrosine + 0.1 Undecaprenyl-diphospho-N-acetylmuramoyl-(N-acetylglucosamine)-L-ala-D-glu-meso-2,6-diaminopimeloyl-D-ala-D-ala + 0.144104 UTP + 0.423162 L-Valine + 0.000341 Zinc => 53.95 ADP + 53.95 H+ + 53.9457 Phosphate + 0.773903 Diphosphate  (cytosol)

6. Alcohol dehydrogenase  forward rxn  ethanol   acetaldehyde (ALCDpp)
   Ethanol + Pyrroloquinoline-quinone => Acetaldehyde + Reduced pyrroloquinoline-quinone  (periplasm)

7. Anthranilate synthase (NH3) (ANSN)
   Chorismate + Ammonia => Anthranilate + H2O + Pyruvate  (cytosol)
   Genes: k141_117_6 and k141_117_7

8. Pyruvate acetaldehydetransferase (decarboxylating) (ACLSa_1)
   2 H+ + Pyruvate + Thiamine diphosphate => 2-(alpha-Hydroxyethyl)thiamine diphosphate + CO2  (cytosol)
   Genes: k141_2117_1 and k141_230_49

9. 2-aceto-2-hydroxybutanoate synthase (ACHBS2)
   2-(alpha-Hydroxyethyl)thiamine diphosphate + 2-Oxobutanoate => (S)-2-Aceto-2-hydroxybutanoate + H+ + Thiamine diphosphate  (cytosol)
   Genes: k141_2117_1 and k141_230_49

10. PDC
   2-(alpha-Hydroxyethyl)thiamine diphosphate <=> Acetaldehyde + Thiamine diphosphate  (cytosol)

11. Acetolactate synthase (ACLSb_1)
   2-(alpha-Hydroxyethyl)thiamine diphosphate + Pyruvate => (S)-2-Acetolactate + H+ + Thiamine diphosphate  (cytosol)
   Genes: k141_2117_1 and k141_230_49

12. L-alanine dehydrogenase (ALAD_L2)
   2 H+ + NADH + Ammonia + Pyruvate => L-Alanine + H2O + NAD+  (cytosol)
   Genes: k141_1660_1

13. L-aspartate oxidase (deaminating; oxaloacetate) (ASPO5_2)
   L-Aspartate + H2O + O2 => Hydrogen peroxide + H+ + Ammonia + Oxaloacetate  (cytosol)
   Genes: k141_1667_3

14. Catalase  periplasm (CATpp)
   2 Hydrogen peroxide => 2 H2O + O2  (periplasm)
   Genes: k141_1467_2

15. CTP synthase (NH3) (CTPS1_2)
   ATP + Ammonia + UTP => ADP + CTP + H+ + Phosphate  (cytosol)
   Genes: k141_1634_1

16. FGFT
   N2-Formyl-N1-(5-phospho-D-ribosyl)glycinamide + 2 H+ + 5,6,7,8-Tetrahydrofolate => N1-(5-Phospho-D-ribosyl)glycinamide + H2O + 5,10-Methenyltetrahydrofolate  (cytosol)
   Genes: k141_331_19

17. Flavodoxin reductase (NADPH) (FLDR), EC 1.19.1.1
   Flavodoxin (oxidized) - obsolete + H+ + NADPH => Flavodoxin (reduced) - obsolete + NADP+  (cytosol)
   Genes: k141_1041_2 or k141_2155_2
   KEGG R11485; MetaNetX MNXR99598

18. Glutamine synthetase (GLNS_1)
   ATP + L-Glutamate + Ammonia => ADP + L-Glutamine + Phosphate  (cytosol)
   Genes: k141_489_8 or k141_736_1

19. Glutamyl tRNA synthetase (GLUTRS_2)
   ATP + L-Glutamate + TRNA (Glu) => AMP + L-Glutamyl-tRNA(Glu) + Diphosphate  (cytosol)
   Genes: k141_1810_2

20. Carboxylic acid dissociation (H2CO3D2)
   H+ + Bicarbonate <=> Carbonic acid  (cytosol)
   Genes: none (spontaneous)
   MetaNetX MNXR138494

21. Histidinol dehydrogenase (HISTDa_1)
   L-Histidinol + NAD+ => 2 H+ + L-Histidinal + NADH  (cytosol)
   Genes: k141_2375_4

22. Histidinal dehydrogenase (HISTDb_1)
   H2O + L-Histidinal + NAD+ => H+ + L-Histidine + NADH  (cytosol)
   Genes: k141_2375_4

23. 2C-methyl-D-erythritol 2,4 cyclodiphosphate dehydratase (FRDX) (MECDPDH3_syn)
   2-C-methyl-D-erythritol 2,4-cyclodiphosphate + 2 Reduced ferredoxin + H+ => 2 Oxidized ferredoxin + 1-hydroxy-2-methyl-2-(E)-butenyl 4-diphosphate + H2O  (cytosol)
   Genes: k141_206_3

24. NADH peroxidase (NADHPO), EC 1.11.1.1
   Hydrogen peroxide + H+ + NADH => 2 H2O + NAD+  (cytosol)
   Genes: k141_365_1 or (k141_1044_1 and k141_1044_2)
   Rhea 18509, 18510; KEGG R00090; MetaNetX MNXR101879

25. NADH oxidase (NOX), EC 1.6.3.1, 1.6.3.3
   H+ + NADH + O2 => Hydrogen peroxide + NAD+  (cytosol)
   Genes: k141_365_1
   Rhea 11264, 11265; KEGG R07171; MetaNetX MNXR102010

26. Naphthoate synthase a (NPHSa)
   H+ + O-Succinylbenzoyl-CoA => 1,4-Dihydroxy-2-naphthoyl-CoA + H2O  (cytosol)
   Genes: k141_1917_2

27. Naphthoate synthase b (NPHSb)
   1,4-Dihydroxy-2-naphthoyl-CoA + H2O => CoA + 1,4-Dihydroxy-2-naphthoate + H+  (cytosol)

28. Pyrodoxine-5-phosphate synthase a (PDX5PSa)
   NAD+ + O-Phospho-4-hydroxy-L-threonine => 2-Amino-3-oxo-4-phosphonooxybutyrate + H+ + NADH  (cytosol)
   Genes: k141_690_2

29. Pyrodoxine-5-phosphate synthase b (PDX5PSb)
   2-Amino-3-oxo-4-phosphonooxybutyrate + H+ => 3-Amino-2-oxopropyl phosphate + CO2  (cytosol)

30. Pyrodoxine-5-phosphate synthase c (PDX5PSc)
   3-Amino-2-oxopropyl phosphate + 1-deoxy-D-xylulose 5-phosphate <=> 2 H2O + H+ + Pyridoxine 5'-phosphate + Phosphate  (cytosol)
   Genes: k141_2072_2

31. Prenyl transferase (PREN)
   Farnesyl diphosphate + 4 Isopentenyl diphosphate => All-trans-Heptaprenyl diphosphate + 4 Diphosphate  (cytosol)
   Genes: k141_752_6

32. Tryptophan synthase (TRPS3_1)
   C'-(3-Indolyl)-glycerol 3-phosphate => Glyceraldehyde 3-phosphate + Indole  (cytosol)
   Genes: k141_117_2 and k141_117_8

33. Tryptophan synthase (TRPS2_1)
   Indole + L-Serine <=> H2O + L-Tryptophan  (cytosol)
   Genes: k141_117_2 and k141_117_8

34. Aromatic amino acid aminotransferase phenylalanine (araphe3)
   Indolepyruvate + L-Phenylalanine <=> Phenylpyruvate + L-Tryptophan  (cytosol)
   Genes: k141_542_2

35. Aromatic amino acid aminotransferase phenylalanine (araphe1)
   4-Methyl-2-oxopentanoate + L-Phenylalanine <=> L-Leucine + Phenylpyruvate  (cytosol)
   Genes: k141_542_2

36. Aromatic amino acid aminotransferase tryptophan (aratry1)
   4-Methyl-2-oxopentanoate + L-Tryptophan <=> Indolepyruvate + L-Leucine  (cytosol)
   Genes: k141_542_2

37. Aromatic amino acid aminotransferase tryptophan (aratry2)
   (S)-3-Methyl-2-oxopentanoate + L-Tryptophan <=> L-Isoleucine + Indolepyruvate  (cytosol)
   Genes: k141_542_2

38. Aromatic amino acid aminotransferase phenylalanine (araphe2)
   (S)-3-Methyl-2-oxopentanoate + L-Phenylalanine <=> L-Isoleucine + Phenylpyruvate  (cytosol)
   Genes: k141_542_2

39. Aromatic amino acid aminotransferase tyrosine (aratyr2)
   (S)-3-Methyl-2-oxopentanoate + L-Tyrosine <=> 3-(4-Hydroxyphenyl)pyruvate + L-Isoleucine  (cytosol)
   Genes: k141_542_2

40. Aromatic amino acid aminotransferase tyrosine (aratyr1)
   4-Methyl-2-oxopentanoate + L-Tyrosine <=> 3-(4-Hydroxyphenyl)pyruvate + L-Leucine  (cytosol)
   Genes: k141_542_2

41. Aromatic amino acid aminotransferase tyrosine (aratyr3)
   Phenylpyruvate + L-Tyrosine <=> 3-(4-Hydroxyphenyl)pyruvate + L-Phenylalanine  (cytosol)
   Genes: k141_542_2

42. Aromatic amino acid aminotransferase tyrosine (aratyr4)
   Indolepyruvate + L-Tyrosine <=> 3-(4-Hydroxyphenyl)pyruvate + L-Tryptophan  (cytosol)
   Genes: k141_542_2

43. Glycine oxidoreductase (NADH) (GOR1)
   Glyoxylate + 2 H+ + NADH + Ammonia => Glycine + H2O + NAD+  (cytosol)
   Genes: k141_1660_1

44. Glycine oxidase (GOX)
   Glycine + H2O + O2 => Glyoxylate + Hydrogen peroxide + H+ + Ammonia  (cytosol)
   Genes: k141_2326_1